Ether lipid metabolism in Mycobacterium tuberculosis (strain ATCC 25177 / H37Ra)
Subsystem of Path2Models BMID000000140923, a genome-scale metabolic model of Mycobacterium tuberculosis (strain ATCC 25177 / H37Ra). It holds 3 reactions and 6 genes.
The model assigns no subsystems; reactions are grouped by the KEGG pathway of their KEGG reaction, so a group may be only a fragment of its pathway. Arrows are two-way because the pipeline did not curate directions.

1. 1-Acyl-glycerone-3-phosphate:long-chain-alcohol O-3-phospho-2-oxopropanyltransferase, EC 2.5.1.26
   1-acylglycerone 3-phosphate + fatty alcohol <-> Long-chain acid anion + O-alkylglycerone phosphate  (intracellular)
   Genes: MRA_2271 or MRA_3139

2. Plasmenylethanolamine ethanolamine phosphohydrolase, EC 3.1.4.3
   H(+) + phosphoethanolamine + 1-O-(alk-1-enyl)-2-O-acylglycerol <-> 1-(alk-1-enyl)-2-acyl-sn-glycero-3-phosphoethanolamine + H2O  (intracellular)
   Genes: MRA_1766 or MRA_2369 or MRA_2370 or MRA_2371

3. R07384, EC 2.7.8.1
   H(+) + 1-(alk-1-enyl)-2-acyl-sn-glycero-3-phosphoethanolamine + CMP <-> 1-O-(alk-1-enyl)-2-O-acylglycerol + CDP-ethanolamine(1-)  (intracellular)
   Genes: MRA_1766 or MRA_2369 or MRA_2370 or MRA_2371

Genes: MRA_2271, MRA_3139, MRA_1766, MRA_2369, MRA_2370, MRA_2371